octane oxidation in an organism or community that the file does not name
Subsystem of SRR22360832_bin.28 (ParkinsonLab/Chicken_microbiome), a genome-scale metabolic model of an organism or community that the file does not name. It holds 25 reactions and 2 genes.

reaction | equation | compartment | EC | gene rule | PMID
rxn00196_c0: 2,5-dioxopentanoate:NADP+ 5-oxidoreductase | H2O + NADP + 2,5-Dioxopentanoate <=> 2 H+ + 2-Oxoglutarate + NADPH | cytosol | 1.2.1.3, 1.1.1.70 | k141_157282_17524_15416 or k141_211720_6733_7974 | -
rxn00506_c0: Acetaldehyde:NAD+ oxidoreductase | H2O + NAD + Acetaldehyde => 2 H+ + NADH + Acetate | cytosol | 1.2.1.3, 1.1.1.70 | k141_157282_17524_15416 | -
rxn00653_c0: 3-aminopropanal:NAD+ oxidoreductase | 2 H+ + NADH + beta-Alanine <=> H2O + NAD + 3-Aminopropanal | cytosol | 1.2.1.3, 1.1.1.70 | k141_157282_17524_15416 | -
rxn01286_c0: D-Glyceraldehyde:NAD+ oxidoreductase | H2O + NAD + D-Glyceraldehyde => 2 H+ + NADH + Glycerate | cytosol | 1.2.1.3, 1.1.1.70 | k141_157282_17524_15416 | -
rxn01459_c0: 4-Aminobutyraldehyde:NAD+ oxidoreductase | H2O + NADP + 4-Aminobutanal => 2 H+ + NADPH + GABA | cytosol | 1.2.1.3, 1.1.1.70 | k141_157282_17524_15416 | -
rxn01851_c0: 4-aminobutanal:NAD+ 1-oxidoreductase | H2O + NAD + 4-Aminobutanal => 2 H+ + NADH + GABA | cytosol | 1.2.1.3, 1.1.1.70 | k141_157282_17524_15416 | -
rxn01937_c0: Indole-3-acetaldehyde:NAD+ oxidoreductase | H2O + NAD + Indoleacetaldehyde <=> 2 H+ + NADH + Indoleacetate | cytosol | 1.2.1.3, 1.1.1.70 | k141_157282_17524_15416 | -
rxn02106_c0: 2-Propyn-1-al:NAD+ oxidoreductase | H2O + NAD + 2-Propyn-1-al <=> 2 H+ + NADH + Propynoate | cytosol | 1.2.1.3, 1.1.1.70 | k141_157282_17524_15416 | -
rxn02122_c0: D-Glucuronolactone:NAD+ oxidoreductase | 2 H2O + NAD + Glucurone => 3 H+ + NADH + D-Glucarate | cytosol | 1.2.1.3, 1.1.1.70 | k141_157282_17524_15416 | -
rxn02350_c0: 4-Trimethylammoniobutanal:NAD+ 1-oxidoreductase | H2O + NAD + 4-Trimethylammoniobutanal <=> 2 H+ + NADH + gamma-butyrobetaine | cytosol | 1.2.1.3, 1.1.1.70 | k141_157282_17524_15416 | -
rxn02364_c0: 3,4-Dihydroxyphenylacetaldehyde:NAD+ oxidoreductase | H2O + NAD + Protocatechuatealdehyde <=> 2 H+ + NADH + Homoprotocatechuate | cytosol | 1.2.1.3, 1.1.1.70 | k141_157282_17524_15416 | -
rxn02729_c0: (S)-Methylmalonate semialdehyde:NAD+ oxidoreductase | H2O + NAD + 3-Oxo-2-methylpropanoate <=> 2 H+ + NADH + Methylmalonate | cytosol | 1.2.1.3, 1.1.1.70 | k141_157282_17524_15416 | -
rxn02853_c0: Imidazole acetaldehyde:NAD+ oxidoreductase | H2O + NAD + Imidazole acetaldehyde <=> 2 H+ + NADH + 4-Imidazoleacetate | cytosol | 1.2.1.3, 1.1.1.70 | k141_157282_17524_15416 | -
rxn03106_c0: 3alpha,7alpha-Dihydroxy-5beta-cholestan-26-al:NAD+ oxidoreductase | H2O + NAD + 3alpha,7alpha-Dihydroxy-5beta-cholestan-26-al <=> 2 H+ + NADH + 3alpha,7alpha-Dihydroxy-5beta-cholestanate | cytosol | 1.2.1.3, 1.1.1.70 | k141_157282_17524_15416 | -
rxn03335_c0: 3,4-Dihydroxymandelaldehyde:NAD+ oxidoreductase | H2O + NAD + 3,4-Dihydroxymandelaldehyde <=> 2 H+ + NADH + Dihydroxymandelic acid | cytosol | 1.2.1.3, 1.1.1.70 | k141_157282_17524_15416 | -
rxn03343_c0: 3-Methoxy-4-hydroxyphenylglycolaldehyde:NAD+ oxidoreductase | H2O + NAD + 3-Methoxy-4-hydroxyphenylglycolaldehyde <=> 2 H+ + NADH + Vanillylmandelic acid | cytosol | 1.2.1.3, 1.1.1.70 | k141_157282_17524_15416 | -
rxn03354_c0: 5-Hydroxyindoleacetaldehyde:NAD+ oxidoreductase | H2O + NAD + 5-Hydroxyindoleacetaldehyde <=> 2 H+ + NADH + 5-Hydroxyindoleacetate | cytosol | 1.2.1.3, 1.1.1.70 | k141_157282_17524_15416 | -
rxn03423_c0: N4-Acetylaminobutanal:NAD+ oxidoreductase | H2O + NAD + N4-Acetylaminobutanal <=> 2 H+ + NADH + 4-Acetamidobutanoate | cytosol | 1.2.1.3, 1.1.1.70 | k141_157282_17524_15416 | -
rxn03598_c0: Chloroacetaldehyde:NAD+ oxidoreductase | H2O + NAD + 2-Chloroethanal <=> 2 H+ + NADH + Chloroacetic acid | cytosol | 1.2.1.3, 1.1.1.70 | k141_157282_17524_15416 | -
rxn04234_c0: Aldehyde:NAD+ oxidoreductase | H2O + NAD + Perillaldehyde <=> 2 H+ + NADH + Perillic acid | cytosol | 1.2.1.3, 1.1.1.70 | k141_157282_17524_15416 | -
rxn09975_c0: 1-octanal dehydrogenase (NAD+) | H2O + NAD + octanal <=> 2 H+ + NADH + octanoate | cytosol | 1.2.1.3, 1.1.1.70 | k141_157282_17524_15416 | -
rxn19124_c0: fatty aldehyde dehydrogenase | H2O + NAD + 1-Octanal <=> 2 H+ + NADH + octanoate | cytosol | 1.2.1.3, 1.1.1.70 | k141_157282_17524_15416 | -
rxn31363_c0: aldehyde dehydrogenase, putative / antiquitin, putative | H2O + Acetaldehyde + NADP => 2 H+ + Acetate + NADPH | cytosol | 1.2.1.3, 1.1.1.70 | k141_157282_17524_15416 | -
rxn33160_c0: 3-Butyn-1-al:NAD+ oxidoreductase | H2O + NAD + 3-Butyn-1-al <=> 2 H+ + NADH + 3-Butynoate | cytosol | 1.2.1.3, 1.1.1.70 | k141_157282_17524_15416 | -
rxn38862_c0: ALDEHYDE DEHYDROGENASE | H2O + NAD + 2-Oxopropanal => 2 H+ + Pyruvate + NADH | cytosol | 1.2.1.3, 1.1.1.70 | k141_157282_17524_15416 | -

Genes: k141_157282_17524_15416, k141_211720_6733_7974